Path2Models BMID000000142029: genome-scale metabolic model of Shewanella baltica (strain OS678)
Generated automatically from KEGG and MetaCyc with the SuBliMinaL Toolbox for the Path2Models project (PMID 24180668). The file also holds 2022 placeholder transport steps without genes, one for each metabolite, which are not listed.

The model has 2056 reactions, 3982 metabolites and 12743 genes. Metabolites by compartment: intracellular 1975, extracellular 1974, biomass 33.
The model assigns no subsystems; reactions are grouped by the KEGG pathway of their KEGG reaction, so a group may be only a fragment of its pathway. Arrows are two-way because the pipeline did not curate directions.

Subsystems (reactions, genes):
- Reactions with no subsystem: 840, 7046
- Purine metabolism: 93, 126
- Pyrimidine metabolism: 77, 78
- Arginine and proline metabolism: 64, 91
- Porphyrin and chlorophyll metabolism: 45, 53
- Glycolysis / Gluconeogenesis: 44, 66
- Cysteine and methionine metabolism: 42, 58
- Pyruvate metabolism: 41, 74
- Glycine, serine and threonine metabolism: 37, 58
- Amino sugar and nucleotide sugar metabolism: 33, 48
- Valine, leucine and isoleucine degradation: 32, 30
- Ubiquinone and other terpenoid-quinone biosynthesis: 32, 30
- Alanine, aspartate and glutamate metabolism: 31, 59
- Phenylalanine, tyrosine and tryptophan biosynthesis: 31, 41
- Fatty acid biosynthesis: 30, 19
- Carbon fixation pathways in prokaryotes: 28, 81
- Fatty acid degradation: 28, 22
- Folate biosynthesis: 28, 34
- Methane metabolism: 26, 60
- Citrate cycle (TCA cycle): 26, 46
- One carbon pool by folate: 26, 28
- Starch and sucrose metabolism: 25, 30
- Glycerophospholipid metabolism: 25, 28
- Pentose phosphate pathway: 24, 38
- Glyoxylate and dicarboxylate metabolism: 24, 60
- Butanoate metabolism: 24, 46
- Valine, leucine and isoleucine biosynthesis: 24, 25
- Aminoacyl-tRNA biosynthesis: 23, 4451
- Nicotinate and nicotinamide metabolism: 23, 26
- Carbon fixation in photosynthetic organisms: 21, 37
- Propanoate metabolism: 21, 24
- Nitrogen metabolism: 21, 31
- Vitamin B6 metabolism: 21, 17
- Glutathione metabolism: 20, 38
- Fatty acid elongation: 20, 14
- Pantothenate and CoA biosynthesis: 20, 36
- Histidine metabolism: 19, 25
- Lipopolysaccharide biosynthesis: 18, 24
- Lysine biosynthesis: 17, 29
- Phenylalanine metabolism: 17, 295
- Terpenoid backbone biosynthesis: 16, 19
- Biotin metabolism: 16, 19
- Peptidoglycan biosynthesis: 15, 20
- Sulfur metabolism: 14, 24
- Selenocompound metabolism: 14, 21
- Tryptophan metabolism: 13, 17
- Tyrosine metabolism: 12, 19
- Thiamine metabolism: 12, 11
- Riboflavin metabolism: 12, 23
- Biosynthesis of unsaturated fatty acids: 11, 18
- Cyanoamino acid metabolism: 11, 13
- Galactose metabolism: 10, 12
- Benzoate degradation: 10, 25
- Glycerolipid metabolism: 10, 15
- beta-Alanine metabolism: 10, 15
- Chlorocyclohexane and chlorobenzene degradation: 10, 4
- Steroid degradation: 10, 3
- Fructose and mannose metabolism: 9, 9
- Lysine degradation: 9, 14
- alpha-Linolenic acid metabolism: 9, 9
- Streptomycin biosynthesis: 8, 17
- Chloroalkane and chloroalkene degradation: 8, 5
- Inositol phosphate metabolism: 7, 9
- Taurine and hypotaurine metabolism: 7, 14
- D-Glutamine and D-glutamate metabolism: 7, 23
- Styrene degradation: 7, 8
- C5-Branched dibasic acid metabolism: 5, 13
- Phenylpropanoid biosynthesis: 5, 3
- Pentose and glucuronate interconversions: 4, 8
- Aminobenzoate degradation: 4, 13
- Glucosinolate biosynthesis: 4, 4
- Polyketide sugar unit biosynthesis: 4, 12
- Ether lipid metabolism: 4, 1
- Arachidonic acid metabolism: 4, 6
- Toluene degradation: 4, 8
- Lipoic acid metabolism: 4, 2
- Ascorbate and aldarate metabolism: 3, 4
- Synthesis and degradation of ketone bodies: 3, 5
- Geraniol degradation: 3, 3
- Xylene degradation: 3, 5
- Butirosin and neomycin biosynthesis: 3, 8
- Nitrotoluene degradation: 3, 2
- Limonene and pinene degradation: 3, 3
- Retinol metabolism: 3, 3
- Steroid hormone biosynthesis: 3, 1
- Penicillin and cephalosporin biosynthesis: 2, 2
- Novobiocin biosynthesis: 2, 4
- Isoquinoline alkaloid biosynthesis: 2, 3
- Tropane, piperidine and pyridine alkaloid biosynthesis: 2, 4
- Dioxin degradation: 2, 5
- Fluorobenzoate degradation: 2, 2
- D-Alanine metabolism: 2, 5
- Naphthalene degradation: 2, 3
- Caprolactam degradation: 2, 279
- Glycosphingolipid biosynthesis - ganglio series: 2, 2
- Glycosaminoglycan degradation: 2, 2
- Biosynthesis of 12-, 14- and 16-membered macrolides: 2, 0
- Biosynthesis of siderophore group nonribosomal peptides: 1, 2
- Benzoxazinoid biosynthesis: 1, 3
- Biosynthesis of vancomycin group antibiotics: 1, 3
- Tetracycline biosynthesis: 1, 1
- Aflatoxin biosynthesis: 1, 1
- Biosynthesis of type II polyketide products: 1, 6
- Linoleic acid metabolism: 1, 1
- Zeatin biosynthesis: 1, 1
- Biosynthesis of ansamycins: 1, 1
- Phosphonate and phosphinate metabolism: 1, 1
- Brassinosteroid biosynthesis: 1, 1
- Primary bile acid biosynthesis: 1, 0
- Drug metabolism - other enzymes: 1, 1
- Carotenoid biosynthesis: 1, 1
- Polycyclic aromatic hydrocarbon degradation: 1, 0

Biomass reaction BIOMASS_REACTION: glycine + L-tyrosine zwitterion + L-aspartate(1-) + L-lysinium(1+) + L-threonine zwitterion + L-isoleucine zwitterion + L-leucine zwitterion + L-valine zwitterion + L-argininium(1+) + L-asparagine zwitterion + glutamate(1-) + L-glutamine zwitterion + L-proline + L-histidine zwitterion + L-alanine zwitterion + L-serine + L-cysteine zwitterion + L-methionine zwitterion + L-phenylalanine + L-tryptophan zwitterion + AMP + GMP(3-) + CMP + UMP(2-) + dAMP + dGMP(2-) + dCMP(2-) + dTMP + glycogen + ATP => ADP + phosphate + biomass